Pathway: Folate biosynthesis - Escherichia coli DH1
KEGG pathway edh00790
Organism: Escherichia coli DH1 (Prokaryotes > Bacteria > Enterobacteria > Escherichia)
Projected from a reference pathway through KEGG orthologs, so not all of it need apply to this organism.
Class: Metabolism > Metabolism of cofactors and vitamins

[Tetrahydrofolate biosynthesis, GTP => THF (module M00126, complete in this genome)]
1. GTP => Formamidopyrimidine nucleoside triphosphate. GTP + H2O <=> Formamidopyrimidine nucleoside triphosphate (R00428, EC 3.5.4.16). Catalysed by GTP cyclohydrolase IA: EcDH1_1505.
2. Formamidopyrimidine nucleoside triphosphate => 2,5-Diaminopyrimidine nucleoside triphosphate. Formamidopyrimidine nucleoside triphosphate + H2O <=> 2,5-Diaminopyrimidine nucleoside triphosphate + Formate (R05046, EC 3.5.4.16). Catalysed by GTP cyclohydrolase IA: EcDH1_1505.
3. 2,5-Diaminopyrimidine nucleoside triphosphate <=> 2,5-Diamino-6-(5'-triphosphoryl-3',4'-trihydroxy-2'-oxopentyl)-amino-4-oxopyrimidine (R05048, EC 3.5.4.16). Catalysed by GTP cyclohydrolase IA: EcDH1_1505.
4. 2,5-Diamino-6-(5'-triphosphoryl-3',4'-trihydroxy-2'-oxopentyl)-amino-4-oxopyrimidine => 7,8-Dihydroneopterin 3'-triphosphate. 7,8-Dihydroneopterin 3'-triphosphate + H2O <=> 2,5-Diamino-6-(5'-triphosphoryl-3',4'-trihydroxy-2'-oxopentyl)-amino-4-oxopyrimidine (R04639, EC 3.5.4.16). Catalysed by GTP cyclohydrolase IA: EcDH1_1505.
5. 7,8-Dihydroneopterin 3'-triphosphate => Dihydroneopterin phosphate. 7,8-Dihydroneopterin 3'-triphosphate + H2O <=> Dihydroneopterin phosphate + Diphosphate (R04638, EC 3.6.1.67). Catalysed by dihydroneopterin triphosphate diphosphatase: EcDH1_1775.
6. Dihydroneopterin phosphate => 7,8-Dihydroneopterin. Reaction R04621. No gene is listed for this step.
  Alternative to steps 5-6: 7,8-Dihydroneopterin 3'-triphosphate => 7,8-Dihydroneopterin. 7,8-Dihydroneopterin 3'-triphosphate + 3 H2O <=> 7,8-Dihydroneopterin + 3 Orthophosphate (R04620, EC 3.1.3.1). Catalysed by alkaline phosphatase: EcDH1_3225.
7. 7,8-Dihydroneopterin => 6-(Hydroxymethyl)-7,8-dihydropterin. 7,8-Dihydroneopterin <=> Glycolaldehyde + 6-(Hydroxymethyl)-7,8-dihydropterin (R03504, EC 4.1.2.25). Catalysed by 7,8-dihydroneopterin aldolase/epimerase/oxygenase: EcDH1_0642.
8. 6-(Hydroxymethyl)-7,8-dihydropterin => 6-Hydroxymethyl-7,8-dihydropterin diphosphate. ATP + 6-(Hydroxymethyl)-7,8-dihydropterin <=> AMP + 6-Hydroxymethyl-7,8-dihydropterin diphosphate (R03503, EC 2.7.6.3). Catalysed by 2-amino-4-hydroxy-6-hydroxymethyldihydropteridine diphosphokinase: EcDH1_3460.
9. From the product of step 7: 6-(Hydroxymethyl)-7,8-dihydropterin => Dihydropteroate. 6-(Hydroxymethyl)-7,8-dihydropterin + 4-Aminobenzoate <=> Dihydropteroate + H2O (R03066, EC 2.5.1.15). Catalysed by dihydropteroate synthase: EcDH1_0530.
10. From the product of step 8: 6-Hydroxymethyl-7,8-dihydropterin diphosphate => Dihydropteroate. 6-Hydroxymethyl-7,8-dihydropterin diphosphate + 4-Aminobenzoate <=> Diphosphate + Dihydropteroate (R03067, EC 2.5.1.15). Catalysed by dihydropteroate synthase: EcDH1_0530.
11. Dihydropteroate => Dihydrofolate. ATP + Dihydropteroate + L-Glutamate <=> ADP + Orthophosphate + Dihydrofolate (R02237, EC 6.3.2.12, 6.3.2.17). Catalysed by dihydrofolate synthase / folylpolyglutamate synthase: EcDH1_1341.
12. Dihydrofolate <=> Tetrahydrofolate. Tetrahydrofolate + NAD+ <=> Dihydrofolate + NADH + H+ (R00936, EC 1.5.1.3). Catalysed by dihydrofolate reductase: EcDH1_3551; dihydromonapterin reductase / dihydrofolate reductase: EcDH1_2037. Alternatively: Tetrahydrofolate + NADP+ <=> Dihydrofolate + NADPH + H+ (R00939, EC 1.5.1.3). Catalysed by dihydrofolate reductase: EcDH1_3551; dihydromonapterin reductase / dihydrofolate reductase: EcDH1_2037.

[PreQ1 biosynthesis, GTP => 7-Aminomethyl-7-deazaguanine (module M00988, complete in this genome)]
1. GTP => Formamidopyrimidine nucleoside triphosphate. Reaction R00428 (EcDH1_1505), as in step 1 of module M00126.
2. Formamidopyrimidine nucleoside triphosphate => 2,5-Diaminopyrimidine nucleoside triphosphate. Reaction R05046 (EcDH1_1505), as in step 2 of module M00126.
3. 2,5-Diaminopyrimidine nucleoside triphosphate => 2,5-Diamino-6-(5'-triphosphoryl-3',4'-trihydroxy-2'-oxopentyl)-amino-4-oxopyrimidine. Reaction R05048 (EcDH1_1505), as in step 3 of module M00126.
4. 2,5-Diamino-6-(5'-triphosphoryl-3',4'-trihydroxy-2'-oxopentyl)-amino-4-oxopyrimidine => 7,8-Dihydroneopterin 3'-triphosphate. Reaction R04639 (EcDH1_1505), as in step 4 of module M00126.
5. 7,8-Dihydroneopterin 3'-triphosphate => 6-Carboxy-5,6,7,8-tetrahydropterin. 7,8-Dihydroneopterin 3'-triphosphate + H2O <=> 6-Carboxy-5,6,7,8-tetrahydropterin + Acetaldehyde + Triphosphate (R09959, EC 4.1.2.50). Catalysed by 6-pyruvoyltetrahydropterin/6-carboxytetrahydropterin synthase: EcDH1_0923.
6. 6-Carboxy-5,6,7,8-tetrahydropterin => 7-Carboxy-7-carbaguanine. 6-Carboxy-5,6,7,8-tetrahydropterin <=> 7-Carboxy-7-carbaguanine + Ammonia (R10002, EC 4.3.99.3). Catalysed by 7-carboxy-7-deazaguanine synthase: EcDH1_0912.
7. 7-Carboxy-7-carbaguanine => 7-Cyano-7-carbaguanine. 2 ATP + Ammonia + 7-Carboxy-7-carbaguanine <=> 2 AMP + 2 Diphosphate + 7-Cyano-7-carbaguanine (R09978, EC 6.3.4.20). Catalysed by 7-cyano-7-deazaguanine synthase: EcDH1_3165.
8. 7-Cyano-7-carbaguanine => 7-Aminomethyl-7-carbaguanine. 7-Aminomethyl-7-carbaguanine + 2 NADP+ <=> 7-Cyano-7-carbaguanine + 2 NADPH + 2 H+ (R07605, EC 1.7.1.13). Catalysed by 7-cyano-7-deazaguanine reductase: EcDH1_0894.

[Molybdenum cofactor biosynthesis, GTP => molybdenum cofactor (module M00880, complete in this genome)]
1. GTP => (8S)-3',8-Cyclo-7,8-dihydroguanosine 5'-triphosphate. GTP + S-Adenosyl-L-methionine + Reduced acceptor <=> (8S)-3',8-Cyclo-7,8-dihydroguanosine 5'-triphosphate + 5'-Deoxyadenosine + L-Methionine + Acceptor (R09394, EC 4.1.99.22). Catalysed by GTP 3',8-cyclase: EcDH1_2861.
2. (8S)-3',8-Cyclo-7,8-dihydroguanosine 5'-triphosphate => Precursor Z. (8S)-3',8-Cyclo-7,8-dihydroguanosine 5'-triphosphate + H2O <=> Precursor Z + Diphosphate (R11372, EC 4.6.1.17). Catalysed by cyclic pyranopterin monophosphate synthase: EcDH1_2859.
3. Precursor Z => Molybdopterin. Precursor Z + 2 Thiocarboxy-[sulfur-carrier protein] <=> Molybdopterin + 2 Sulfur-carrier protein (R09395, EC 2.8.1.12). Catalysed by molybdopterin synthase catalytic subunit: EcDH1_2857.
4. Molybdopterin => Adenylated molybdopterin. ATP + Molybdopterin <=> Diphosphate + Adenylated molybdopterin (R09726, EC 2.7.7.75). Catalysed by molybdopterin adenylyltransferase: EcDH1_2860; molybdopterin adenylyltransferase: EcDH1_3587.
5. Adenylated molybdopterin => Molybdoenzyme molybdenum cofactor. Adenylated molybdopterin + Molybdate <=> Molybdoenzyme molybdenum cofactor + AMP + H2O (R09735, EC 2.10.1.1). Catalysed by molybdopterin molybdotransferase: EcDH1_2815.

[Further reactions]
  GTP => 2,5-Diamino-6-(5-phospho-D-ribosylamino)pyrimidin-4(3H)-one. GTP + 4 H2O <=> Formate + 2,5-Diamino-6-(5-phospho-D-ribosylamino)pyrimidin-4(3H)-one + 2 Orthophosphate (R00425, EC 3.5.4.25). Catalysed by GTP cyclohydrolase II: EcDH1_2370.
  7,8-Dihydroneopterin 3'-triphosphate => 6-Pyruvoyltetrahydropterin. 7,8-Dihydroneopterin 3'-triphosphate <=> 6-Pyruvoyltetrahydropterin + Triphosphate (R04286, EC 4.2.3.12). Catalysed by 6-pyruvoyltetrahydropterin/6-carboxytetrahydropterin synthase: EcDH1_0923.
  7,8-Dihydroneopterin 3'-triphosphate <=> 7,8-Dihydromonapterin 3'-triphosphate (R11082, EC 5.1.99.7). Catalysed by D-erythro-7,8-dihydroneopterin triphosphate epimerase: EcDH1_1353.
  7,8-Dihydroneopterin => 7,8-Dihydroxanthopterin. 7,8-Dihydroneopterin + Oxygen <=> 7,8-Dihydroxanthopterin + Formate + Glycolaldehyde (R11037, EC 1.13.11.81). Catalysed by 7,8-dihydroneopterin aldolase/epimerase/oxygenase: EcDH1_0642.
  7,8-Dihydroneopterin <=> 7,8-Dihydromonapterin (R11073, EC 5.1.99.8). Catalysed by 7,8-dihydroneopterin aldolase/epimerase/oxygenase: EcDH1_0642.
  7,8-Dihydromonapterin => 5,6,7,8-Tetrahydromonapterin. 5,6,7,8-Tetrahydromonapterin + NADP+ <=> 7,8-Dihydromonapterin + NADPH + H+ (R11019, EC 1.5.1.50). Catalysed by dihydromonapterin reductase / dihydrofolate reductase: EcDH1_2037.
  Dihydrofolate <=> Folate. Dihydrofolate + NAD+ <=> Folate + NADH + H+ (R02235, EC 1.5.1.3). Catalysed by dihydrofolate reductase: EcDH1_3551.
  Folate => Tetrahydrofolate. Tetrahydrofolate + 2 NAD+ <=> Folate + 2 NADH + 2 H+ (R00937, EC 1.5.1.3). Catalysed by dihydrofolate reductase: EcDH1_3551.
  Tetrahydrofolate <=> THF-L-glutamate. ATP + Tetrahydrofolate + L-Glutamate <=> ADP + Orthophosphate + THF-L-glutamate (R00942, EC 6.3.2.17). Catalysed by dihydrofolate synthase / folylpolyglutamate synthase: EcDH1_1341.
  Folate => Tetrahydrofolate. Tetrahydrofolate + 2 NADP+ <=> Folate + 2 NADPH + 2 H+ (R00940, EC 1.5.1.3). Catalysed by dihydrofolate reductase: EcDH1_3551.
  Dihydrofolate <=> Folate. Dihydrofolate + NADP+ <=> Folate + NADPH + H+ (R02236, EC 1.5.1.3). Catalysed by dihydrofolate reductase: EcDH1_3551.
  7,8-Dihydrobiopterin => Tetrahydrobiopterin. Tetrahydrobiopterin + NADP+ <=> 7,8-Dihydrobiopterin + NADPH + H+ (R11765, EC 1.5.1.3). Catalysed by dihydrofolate reductase: EcDH1_3551.
  Molybdoenzyme molybdenum cofactor => Guanylyl molybdenum cofactor. Molybdoenzyme molybdenum cofactor + GTP <=> Guanylyl molybdenum cofactor + Diphosphate (R11581, EC 2.7.7.77). Catalysed by molybdenum cofactor guanylyltransferase: EcDH1_4129.
  Molybdoenzyme molybdenum cofactor => Cytidylyl molybdenum cofactor. Molybdoenzyme molybdenum cofactor + CTP <=> Cytidylyl molybdenum cofactor + Diphosphate (R11582, EC 2.7.7.76). Catalysed by molybdenum cofactor cytidylyltransferase: EcDH1_0815.
  Chorismate => 4-Amino-4-deoxychorismate. Chorismate + L-Glutamine <=> 4-Amino-4-deoxychorismate + L-Glutamate (R01716, EC 2.6.1.85). Catalysed by para-aminobenzoate synthetase component II: EcDH1_0352; para-aminobenzoate synthetase component I: EcDH1_1831.
  4-Amino-4-deoxychorismate => 4-Aminobenzoate. 4-Amino-4-deoxychorismate <=> 4-Aminobenzoate + Pyruvate (R05553, EC 4.1.3.38). Catalysed by 4-amino-4-deoxychorismate lyase: EcDH1_2551.
  THF-polyglutamate <=> THF-polyglutamate. ATP + THF-polyglutamate(n) + L-Glutamate <=> ADP + Orthophosphate + THF-polyglutamate(n+1) (R04241, EC 6.3.2.17). Catalysed by dihydrofolate synthase / folylpolyglutamate synthase: EcDH1_1341.

[Modules complete in this genome]
  Tetrahydrofolate biosynthesis, GTP => THF (M00126)
  Molybdenum cofactor biosynthesis, GTP => molybdenum cofactor (M00880)
  PreQ1 biosynthesis, GTP => 7-Aminomethyl-7-deazaguanine (M00988)
